quinate degradation I in Klebsiella variicola
Subsystem of Klebsiella_variicola_Metacyc (JunGeng/Microbiota-D3), a genome-scale metabolic model of Klebsiella variicola. It holds 3 reactions and 5 genes.

1. quinate dehydrogenase (1.1.99.25-RXN), EC 1.1.5.8
   L-quinate + Quinones -> 3-dehydroquinate + Reduced-Quinones  (system)
   Genes: WP_012967823.1 or WP_040968578.1

2. 3-dehydroquinate dehydratase (3-DEHYDROQUINATE-DEHYDRATASE-RXN), EC 4.2.1.10
   3-dehydroquinate <-> 3-dehydroshikimate + H2O  (system)
   Genes: WP_012540446.1 or WP_038422108.1

3. dehydroshikimate dehydratase;3-dehydroshikimate dehydratase (DHSHIKIMATE-DEHYDRO-RXN), EC 4.2.1.118
   3-dehydroshikimate -> protocatechuate + H2O  (system)
   Genes: WP_012967932.1

Genes: WP_012967932.1, WP_012540446.1, WP_038422108.1, WP_012967823.1, WP_040968578.1